Organism: Homo sapiens
Category: Metabolic

Steps
1. NADH + Dihydroxyacetone phosphate + Hydrogen Ion => NAD + Glycerol 3-phosphate; enzyme: Glycerol-3-phosphate dehydrogenase [NAD(+)], cytoplasmic (GPD1)
2. Dihomo-gamma-Linolenoyl-CoA + Glycerol 3-phosphate => Coenzyme A + LPA(20:3(8Z,11Z,14Z)/0:0); enzyme: Glycerol-3-phosphate acyltransferase 1, mitochondrial (GPAM)
3. Myristoleoyl-CoA + LPA(20:3(8Z,11Z,14Z)/0:0) => Coenzyme A + PA(20:3(8Z,11Z,14Z)/14:1(9Z)); enzyme: 1-acyl-sn-glycerol-3-phosphate acyltransferase alpha (AGPAT1)
4. Water + PA(20:3(8Z,11Z,14Z)/14:1(9Z)) => DG(20:3(8Z,11Z,14Z)/14:1(9Z)/0:0) + Phosphate; enzyme: Phosphatidate phosphatase LPIN1 (LPIN1)
5. Osbondoyl-CoA + DG(20:3(8Z,11Z,14Z)/14:1(9Z)/0:0) => Coenzyme A + TG(20:3(8Z,11Z,14Z)/14:1(9Z)/22:5(4Z,7Z,10Z,13Z,16Z)); enzyme: Diacylglycerol O-acyltransferase 1 (DGAT1)

Linked pathways
Glycolysis via Dihydroxyacetone phosphate

Proteins
Glycerol-3-phosphate acyltransferase 1, mitochondrial (GPAM, Q9HCL2); Glycerol-3-phosphate dehydrogenase [NAD(+)], cytoplasmic (GPD1, P21695); 1-acyl-sn-glycerol-3-phosphate acyltransferase alpha (AGPAT1, Q99943); Diacylglycerol O-acyltransferase 1 (DGAT1, O75907); Phosphatidate phosphatase LPIN1 (LPIN1, Q14693)

Metabolites
Coenzyme A; DG(20:3(8Z,11Z,14Z)/14:1(9Z)/0:0); Dihomo-gamma-Linolenoyl-CoA; Dihydroxyacetone phosphate; Glycerol 3-phosphate; Hydrogen Ion; LPA(20:3(8Z,11Z,14Z)/0:0); Myristoleoyl-CoA; NAD; NADH; Osbondoyl-CoA; PA(20:3(8Z,11Z,14Z)/14:1(9Z)); Phosphate; TG(20:3(8Z,11Z,14Z)/14:1(9Z)/22:5(4Z,7Z,10Z,13Z,16Z)); Water

Summary
A triglyceride (TG, triacylglycerol, TAG, or triacylglyceride) is an ester derived from glycerol and three fatty acids. Triglycerides are the main constituents of body fat in humans and other animals, as well as vegetable fat. They are also present in the blood to enable the bidirectional transference of adipose fat and blood glucose from the liver, and are a major component of human skin oils. (Wikipedia) De novo biosynthesis of triglycerides is also known as the phosphatidic acid pathway, and it is mainly associated with the liver and adipose tissue. All membrane-localized enzymes are coloured dark green in the image. First, dihydroxyacetone phosphate (or glycerone phosphate) from glycolysis is used by the cytosolic enzyme glycerol-3-phosphate dehydrogenase [NAD(+)] to synthesize sn-glycerol 3-phosphate. Second, the mitochondrial outer membrane enzyme glycerol-3-phosphate acyltransferase esterifies an acyl-group to the sn-1 position of sn-glycerol 3-phosphate to form 1-acyl-sn-glycerol 3-phosphate (lysophosphatidic acid or LPA). The next three steps are localized to the endoplasmic reticulum membrane. The enzyme 1-acyl-sn-glycerol-3-phosphate acyltransferase converts LPA into phosphatidic acid (1,2-diacyl-sn-glycerol 3-phosphate) by esterifying an acyl-group to the sn-2 position of the glycerol backbone. Next, magnesium-dependent phosphatidate phosphatase catalyzes the conversion of phosphatidic acid into diacylglycerol. Last, the enzyme diacylglycerol O-acyltransferase synthesizes triacylglycerol from diacylglycerol and a fatty acyl-CoA.

References
PMID 18238778, PMID 21873652, PMID 16214399, PMID 8944226, PMID 24549054, PMID 7772607, PMID 14702039, PMID 17974005

Pathway: De Novo Triacylglycerol Biosynthesis TG(20:3(8Z,11Z,14Z)/14:1(9Z)/22:5(4Z,7Z,10Z,13Z,16Z)) (SMP0034963, PW035865)